Taurine and hypotaurine metabolism in Geobacillus thermodenitrificans (strain NG80-2)
Subsystem of Path2Models BMID000000141494, a genome-scale metabolic model of Geobacillus thermodenitrificans (strain NG80-2). It holds 5 reactions and 14 genes.
The model assigns no subsystems; reactions are grouped by the KEGG pathway of their KEGG reaction, so a group may be only a fragment of its pathway. Arrows are two-way because the pipeline did not curate directions.

1. L-Alanine:NAD+ oxidoreductase (deaminating), EC 1.4.1.1
   H2O + L-alanine zwitterion + NAD(+) <=> H(+) + NADH(2-) + NH4(+) + pyruvate  (intracellular)
   Genes: GTNG_2677 or GTNG_3381 or MetaCyc_GIXT_3473_MONOMER or MetaCyc_GIXT_2754_MONOMER

2. L-glutamate:NAD+ oxidoreductase (deaminating), EC 1.4.1.2, 1.4.1.3, 1.4.1.4
   H2O + NAD(+) + L-glutamate <=> H(+) + NADH(2-) + NH4(+) + 2-oxoglutarate  (intracellular)
   Genes: GTNG_2171 or GTNG_3148 or GTNG_1292 or GTNG_1293 or GTNG_2107

3. acetyl-CoA:phosphate acetyltransferase, EC 2.3.1.8
   CoA + acetyl phosphate(2-) <=> acetyl-CoA(4-) + phosphate  (intracellular)
   Genes: GTNG_3361 or MetaCyc_GIXT_3453_MONOMER

4. (5-L-glutamyl)-peptide:taurine 5-glutamyltransferase, EC 2.3.2.2
   taurine + (5-L-Glutamyl)-peptide <=> a peptide + 5-Glutamyl-taurine  (intracellular)
   Genes: GTNG_3280

5. ATP:acetate phosphotransferase, EC 2.7.2.1, 2.7.2.15
   acetyl phosphate(2-) + ADP <=> acetate + ATP  (intracellular)
   Genes: GTNG_2688 or MetaCyc_GIXT_2765_MONOMER

Genes: GTNG_2677, GTNG_3381, MetaCyc_GIXT_3473_MONOMER, MetaCyc_GIXT_2754_MONOMER, GTNG_2171, GTNG_3148, GTNG_1292, GTNG_1293, GTNG_2107, GTNG_3361, MetaCyc_GIXT_3453_MONOMER, GTNG_3280, GTNG_2688, MetaCyc_GIXT_2765_MONOMER